v4.1.2 (JBiaggi/GECKO): Transport, peroxisome
Organism: Yarrowia lipolytica
3 reactions.

- linoleoyl-CoA [cytoplasm] + ATP [cytoplasm] + H2O [cytoplasm] → linoleoyl-CoA [peroxisome] + ADP [cytoplasm] + H+ [cytoplasm] + phosphate [cytoplasm]. fatty acyl-CoA transport via ABC system (C18:2), no gene assigned. Manual curation from iYali4
- linoleate [cytoplasm] → linoleate [peroxisome]. octadecenoate (n-C18:1) transport, cytoplasm-peroxisome, no gene assigned. Manual curation from iYali4
- linoleate [peroxisome] → linoleate [cytoplasm]. octadecenoate (n-C18:1) transport, cytoplasm-peroxisome (reversible), no gene assigned. Manual curation from iYali4